Pathway: C5-Branched dibasic acid metabolism - Rhodococcus sp. NyZ502
KEGG pathway rhny00660
Organism: Rhodococcus sp. NyZ502 (Prokaryotes > Bacteria > Actinomycetota > Rhodococcus)
Derived from the reference map by orthology, which does not show that the pathway is active here.
Only part of this genome's gene assignments is listed here.
Class: Metabolism > Carbohydrate metabolism

Reactions
- (R)-2-Methylmalate <=> 2-Methylmaleate. (R)-2-Methylmalate <=> 2-Methylmaleate + H2O (R03896, EC 4.2.1.35). Catalysed by 3-isopropylmalate/(R)-2-methylmalate dehydratase large subunit: leuC (ACBG85_11665); 3-isopropylmalate/(R)-2-methylmalate dehydratase small subunit: leuD (ACBG85_11670).
- 2-Methylmaleate <=> D-erythro-3-Methylmalate. 2-Methylmaleate + H2O <=> D-erythro-3-Methylmalate (R03898, EC 4.2.1.35). Catalysed by 3-isopropylmalate/(R)-2-methylmalate dehydratase large subunit: leuC; 3-isopropylmalate/(R)-2-methylmalate dehydratase small subunit: leuD.
- Pyruvate => (S)-2-Acetolactate. (S)-2-Acetolactate + CO2 <=> 2 Pyruvate (R00226, EC 2.2.1.6). Catalysed by acetolactate synthase I/III small subunit: ilvN (ACBG85_11605).
- Itaconate <=> Itaconyl-CoA. ATP + Itaconate + CoA <=> ADP + Orthophosphate + Itaconyl-CoA (R02404, EC 6.2.1.5). Catalysed by succinyl-CoA synthetase alpha subunit: sucD (ACBG85_21120); succinyl-CoA synthetase beta subunit: sucC (ACBG85_21125).
